One subsystem of EMBL GEMs Anaerococcus obesiensis ph10, a genome-scale metabolic model of Anaerococcus obesiensis ph10: 10 reactions and 11 genes.
The model file names no subsystems; reactions are grouped by the subsystem or pathway that their identifiers have in BiGG, VMH, KEGG or MetaCyc, so a group may be only a fragment of its pathway.

- 2-Dehydro-3-deoxy-D-gluconate 6-phosphate => Glyceraldehyde 3-phosphate + Pyruvate in the cytosol. 2-dehydro-3-deoxy-phosphogluconate aldolase (EC 4.1.2.55), encoded by WP_019118931.1.
- Glyceraldehyde 3-phosphate + Sedoheptulose 7-phosphate <=> D-Erythrose 4-phosphate + D-Fructose 6-phosphate in the cytosol. Transaldolase (EC 2.2.1.2), encoded by WP_004839080.1.
- D-Erythrose 4-phosphate + D-Xylulose 5-phosphate <=> D-Fructose 6-phosphate + Glyceraldehyde 3-phosphate in the cytosol. Transketolase (EC 2.2.1.1), encoded by WP_019117454.1 or WP_019117650.1.
- Alpha-D-Ribose 5-phosphate + D-Xylulose 5-phosphate <=> Glyceraldehyde 3-phosphate + Sedoheptulose 7-phosphate in the cytosol. Transketolase (EC 2.2.1.1), encoded by WP_019117454.1 or WP_019117650.1.
- ATP + Sedoheptulose 7-phosphate => ADP + H+ + Sedoheptulose 1,7-bisphosphate in the cytosol. Phosphofructokinase (s7p) (EC 2.7.1.11), encoded by WP_004838572.1 or WP_019118172.1.
- H2O + Sedoheptulose 1,7-bisphosphate => Phosphate + Sedoheptulose 7-phosphate in the cytosol. Sedoheptulose-bisphosphatase (EC 3.1.3.37), encoded by WP_019118820.1.
- D-Glucose 6-phosphate <=> Beta D glucose 6 phosphate in the cytosol. Glucose 6 phosphate isomerase (EC 5.3.1.9), encoded by WP_019118775.1.
- 6-Phospho-D-gluconate + NADP+ => CO2 + NADPH + D-Ribulose 5-phosphate in the cytosol. Phosphogluconate dehydrogenase (EC 1.1.1.44), encoded by WP_019118995.1.
- D-Ribulose 5-phosphate <=> D-Xylulose 5-phosphate in the cytosol. Ribulose 5-phosphate 3-epimerase (EC 5.1.3.1), encoded by WP_019117966.1.
- Alpha-D-Ribose 5-phosphate <=> D-Ribulose 5-phosphate in the cytosol. Ribose-5-phosphate isomerase (EC 5.3.1.6), encoded by WP_019117649.1.

Genes: WP_019118931.1, WP_019118775.1, WP_019118995.1, WP_004838572.1, WP_019118172.1, WP_019117966.1, WP_019117649.1, WP_019118820.1, WP_004839080.1, WP_019117454.1, WP_019117650.1

Subsystem: Pentose phosphate pathway